Cardiolipin Biosynthesis CL(i-12:0/15:0/22:0/22:0) (SMP0679506)

Organism: Rattus norvegicus
Category: Metabolite Pathway / Metabolic
Propagated by homology from SMP0232431

Description
Cardiolipin (CL) is an important component of the inner mitochondrial membrane where it constitutes about 20% of the total lipid composition. It is essential for the optimal function of numerous enzymes that are involved in mitochondrial energy metabolism (Wikipedia). Cardiolipin biosynthesis occurs mainly in the mitochondria, but there also exists an alternative synthesis route for CDP-diacylglycerol that takes place in the endoplasmic reticulum. This second route may supplement this pathway. All membrane-localized enzymes are coloured dark green in the image. First, dihydroxyacetone phosphate (or glycerone phosphate) from glycolysis is used by the cytosolic enzyme glycerol-3-phosphate dehydrogenase [NAD(+)] to synthesize sn-glycerol 3-phosphate. Second, the mitochondrial outer membrane enzyme glycerol-3-phosphate acyltransferase esterifies an acyl-group to the sn-1 position of sn-glycerol 3-phosphate to form 1-acyl-sn-glycerol 3-phosphate (lysophosphatidic acid or LPA). Third, the enzyme 1-acyl-sn-glycerol-3-phosphate acyltransferase converts LPA into phosphatidic acid (PA or 1,2-diacyl-sn-glycerol 3-phosphate) by esterifying an acyl-group to the sn-2 position of the glycerol backbone. PA is then transferred to the inner mitochondrial membrane to continue cardiolipin synthesis. Fourth, magnesium-dependent phosphatidate cytidylyltransferase catalyzes the conversion of PA into CDP-diacylglycerol. Fifth, CDP-diacylglycerol--glycerol-3-phosphate 3-phosphatidyltransferase synthesizes phosphatidylglycerophosphate (PGP). Sixth, phosphatidylglycerophosphatase and protein-tyrosine phosphatase dephosphorylates PGP to form phosphatidylglycerol (PG). Last, cardiolipin synthase catalyzes the synthesis of cardiolipin by transferring a phosphatidyl group from a second CDP-diacylglycerol to PG. It requires a divalent metal cation cofactor.

References
PMID 15057822, PMID 22673903, PMID 15489334, PMID 15632090